One subsystem of lacAnaerobicNo3 (SBRG/MetPath), a genome-scale metabolic model of Escherichia coli str. K-12 substr. MG1655: 40 reactions and 41 genes.

- N2-Acetyl-L-ornithine + H2O → Acetate + Ornithine in the cytosol. Acetylornithine deacetylase (EC 3.5.1.14, 3.5.1.16), encoded by argE.
- Carbamoyl phosphate + Ornithine ⇌ L-Citrulline + H+ + Phosphate in the cytosol. Ornithine carbamoyltransferase (EC 2.1.3.3), encoded by argI or argF.
- L-Aspartate + ATP + L-Citrulline → AMP + N(omega)-(L-Arginino)succinate + H+ + Diphosphate in the cytosol. Argininosuccinate synthase (EC 6.3.4.5), encoded by argG.
- N(omega)-(L-Arginino)succinate ⇌ L-Arginine + Fumarate in the cytosol. Argininosuccinate lyase (EC 4.3.2.1), encoded by argH.
- L-Arginine + H+ → Agmatine + CO2 in the cytosol. Arginine decarboxylase (EC 4.1.1.19), encoded by adiA.
- Agmatine + H2O → Putrescine + Urea in the cytosol. Agmatinase (EC 3.5.3.11), encoded by speB.
- 2-Oxoglutarate + Putrescine → 4-Aminobutanal + L-Glutamate in the cytosol. Putrescine Transaminase (EC 2.6.1.29, 2.6.1.82), encoded by patA.
- 4-Aminobutanal + H2O + NAD+ → 4-Aminobutanoate + 2 H+ + NADH in the cytosol. Aminobutyraldehyde dehydrogenase (EC 1.2.1.-, 1.2.1.19, 1.2.1.3), encoded by patD.
- 4-Aminobutanoate + 2-Oxoglutarate → L-Glutamate + Succinic semialdehyde in the cytosol. 4-aminobutyrate transaminase (EC 2.6.1.19), encoded by gabT or puuE.
- Acetyl-CoA + L-Glutamate → N-Acetyl-L-glutamate + CoA + H+ in the cytosol. N-acetylglutamate synthase (EC 2.3.1.1), encoded by argA.
- N-Acetyl-L-glutamate + ATP → N-Acetyl-L-glutamyl 5-phosphate + ADP in the cytosol. Acetylglutamate kinase (EC 2.7.2.8), encoded by argB.
- N-Acetyl-L-glutamate 5-semialdehyde + NADP+ + Phosphate ⇌ N-Acetyl-L-glutamyl 5-phosphate + H+ + NADPH in the cytosol. N-acetyl-g-glutamyl-phosphate reductase (EC 1.2.1.38), encoded by argC.
- N2-Acetyl-L-ornithine + 2-Oxoglutarate ⇌ N-Acetyl-L-glutamate 5-semialdehyde + L-Glutamate in the cytosol. Acetylornithine transaminase (EC 2.6.1.11), encoded by astC or argD.
- N-Acetyl-L-glutamate 5-semialdehyde + H2O → Acetate + L-Glutamate 5-semialdehyde in the cytosol. N-acetylornithine deacetylase, encoded by argE.
- L-Glutamate 5-semialdehyde → 1-Pyrroline-5-carboxylate + H+ + H2O in the cytosol. L-glutamate 5-semialdehyde dehydratase (spontaneous), spontaneous (no gene).
- 1-Pyrroline-5-carboxylate + 2 H2O + NAD+ → L-Glutamate + H+ + NADH in the cytosol. 1-pyrroline-5-carboxylate dehydrogenase (EC 1.2.1.88, 1.5.1.12), encoded by putA.
- ATP + L-Glutamate → ADP + L-Glutamate 5-phosphate in the cytosol. Glutamate 5-kinase (EC 2.7.2.11), encoded by proB.
- L-Glutamate 5-phosphate + H+ + NADPH → L-Glutamate 5-semialdehyde + NADP+ + Phosphate in the cytosol. Glutamate-5-semialdehyde dehydrogenase (EC 1.2.1.41), encoded by proA.
- 1-Pyrroline-5-carboxylate + 2 H+ + NADPH → NADP+ + L-Proline in the cytosol. Pyrroline-5-carboxylate reductase (EC 1.5.1.2), encoded by proC.
- FAD + L-Proline → 1-Pyrroline-5-carboxylate + FADH2 + H+ in the cytosol. Proline dehydrogenase (EC 1.5.-.-, 1.5.99.8), encoded by putA.
- H+ + NADH + Succinic semialdehyde ⇌ Gamma-hydroxybutyrate + NAD+ in the cytosol. Gamma-hydroxybutyrate dehydrogenase (NADH) (EC 1.1.1.61), encoded by yihU.
- H2O + NAD+ + Succinic semialdehyde → 2 H+ + NADH + Succinate in the cytosol. Succinate-semialdehyde dehydrogenase (NAD) (EC 1.2.1.16, 1.2.1.24), encoded by sad.
- H2O + NADP+ + Succinic semialdehyde → 2 H+ + NADPH + Succinate in the cytosol. Succinate-semialdehyde dehydrogenase (NADP) (EC 1.2.1.16, 1.2.1.79), encoded by gabD or sad.
- S-Adenosylmethioninamine + Putrescine → 5-Methylthioadenosine + H+ + Spermidine in the cytosol. Spermidine synthase (EC 2.5.1.16), encoded by speE.
- 5-Methylthioadenosine + H2O → 5-Methylthio-D-ribose + Adenine in the cytosol. Methylthioadenosine nucleosidase (EC 3.2.2.16, 3.2.2.9), encoded by mtn.
- ATP + Reduced glutathione + Spermidine → ADP + Glutathionylspermidine + H+ + Phosphate in the cytosol. Glutathionylspermidine synthetase (EC 6.3.1.8, 6.3.1.9), encoded by gss.
- Glutathionylspermidine + H2O → Reduced glutathione + Spermidine in the cytosol. Glutathionylspermidine amidase (EC 3.5.1.-, 3.5.1.78), encoded by gss.
- Acetyl-CoA + Spermidine → N1-Acetylspermidine + CoA + H+ in the cytosol. Spermidine acetyltransferase (EC 2.3.1.57), encoded by speG.
- Acetyl-CoA + Spermidine → CoA + H+ + N8-Acetylspermidine in the cytosol. Spermidine acetyltransferase (N8) (EC 2.3.1.57, 2.6.1.29), encoded by speG.
- L-Arginine + Succinyl-CoA → CoA + H+ + N2-Succinyl-L-arginine in the cytosol. Arginine succinyltransferase (EC 2.3.1.109), encoded by astA.
- 2 H+ + 2 H2O + N2-Succinyl-L-arginine → CO2 + 2 Ammonium + N2-Succinyl-L-ornithine in the cytosol. Succinylarginine dihydrolase (EC 3.5.3.23), encoded by astB.
- 2-Oxoglutarate + N2-Succinyl-L-ornithine → L-Glutamate + N2-Succinyl-L-glutamate 5-semialdehyde in the cytosol. Succinylornithine transaminase (EC 2.6.1.81), encoded by astC.
- H2O + NAD+ + N2-Succinyl-L-glutamate 5-semialdehyde → 2 H+ + NADH + N2-Succinyl-L-glutamate in the cytosol. Succinylglutamic semialdehyde dehydrogenase (EC 1.2.1.71), encoded by astD.
- H2O + N2-Succinyl-L-glutamate → L-Glutamate + Succinate in the cytosol. Succinylglutamate desuccinylase (EC 3.5.1.96), encoded by astE.
- H+ + Ornithine → CO2 + Putrescine in the cytosol. Ornithine Decarboxylase (EC 4.1.1.17), encoded by speC or speF.
- S-Adenosyl-L-methionine + H+ → S-Adenosylmethioninamine + CO2 in the cytosol. Adenosylmethionine decarboxylase (EC 4.1.1.50), encoded by speD.
- 1,5-Diaminopentane + S-Adenosylmethioninamine → 5-Methylthioadenosine + H+ + N-3-aminopropyl-1,5-diaminopentane in the cytosol. Aminopropylcadaverine synthase (EC 2.5.1, 2.5.1.16), encoded by speE.
- H2O + L-Prolinylglycine → Glycine + L-Proline in the cytosol. Aminopeptidase (pro-gly), encoded by pepA or pepD or pepB or pepN.
- L-Arginine + H+ → Agmatine + CO2 in the periplasm. Arginine decarboxylase (EC 4.1.1.19), encoded by speA.
- 2 ATP + L-Glutamine + H2O + Bicarbonate → 2 ADP + Carbamoyl phosphate + L-Glutamate + 2 H+ + Phosphate in the cytosol. Carbamoyl-phosphate synthase (glutamine-hydrolysing) (EC 6.3.5.5), encoded by carA and carB.

Genes: gabT, puuE, patD, argB, argA, argE, astC, argD, speD, speB, argC, pepA, pepD, pepB, pepN, speE, adiA, speA, argH, argG, astA, carA, carB, proA, yihU, proB, gss, mtn, argI, argF, speC, speF, putA, proC, patA, astB, astE, astD, speG, sad, gabD

Subsystem: Arginine and Proline Metabolism